One subsystem of S7_minglc_871_04-11-2021 (andreas-wagner-uzh/community-assembly-2022), a genome-scale metabolic model of an organism or community that the file does not name: 3 reactions.
The model file names no subsystems; reactions are grouped by the subsystem or pathway that their identifiers have in BiGG, VMH, KEGG or MetaCyc, so a group may be only a fragment of its pathway.

1. D-threo-2,4-diaminopentanoate:NADP+ oxidoreductase(phosphorylating)
   H2O + NADP + 2,4-Diaminopentanoate <-> NADPH + NH3 + H+ + 2-Amino-4-oxopentanoate  (cytosol)

2. D-threo-2,4-diaminopentanoate:NAD+ oxidoreductase (deaminating)
   H2O + NAD + 2,4-Diaminopentanoate <-> NADH + NH3 + H+ + 2-Amino-4-oxopentanoate  (cytosol)

3. D-Arginine:oxygen oxidoreductase (deaminating)
   H2O + O2 + D-Arginine -> NH3 + H2O2 + 2-Oxo-5-guanidinopentanoate  (cytosol)

Subsystem: D-Arginine and D-ornithine metabolism